iCHO3K_cho_generic (LewisLabUCSD/iCHO3K): UBIQUINONE AND OTHER TERPENOID-QUINONE SYNTHESIS
Organism: an organism or community that the file does not name
66 reactions and 49 genes.

reaction | equation | compartment | EC | gene rule | PMID
Sulfide:quinone oxidoreductase, mitochondrial | 2 proton + ubiquinone-10 + reduced glutathione + hydrosulfide => ubiquinol-10 + s-sulfanylglutathione | mitochondrion | - | 100770919 | -
Sulfide:quinone oxidoreductase, mitochondrial | ubiquinone-10 + hydrosulfide + hydrogen cyanide => ubiquinol-10 + thiocyanate | mitochondrion | - | 100770919 | -
3-Hydroxyacyl Coenzyme A Dehydrogenase | h2o + coenzyme a + 3 proton + nicotinamide adenine dinucleotide + o2 + atp c10h12n5o13p3 + 13'-carboxy-alpha-tocotrienol => nicotinamide adenine dinucleotide - reduced + propanoyl-coa + hydrogen peroxide + amp c10h12n5o7p + diphosphate + 11-carboxy-alpha-tocotrienol | mitochondrion | - | 100754813 or 100757689 or 100767060 or 100755154 or 100761464 or 100753522 or 100754654 or 100774950 or 103161104 or 100756252 or 100758239 or 100761491 or 100754190 or 100752129 or 100770305 or 100689199 or 100768417 or 100765865 or 100765829 or 100764604 or 100773433 or 100753824 or 100758278 | -
3-Hydroxyacyl Coenzyme A Dehydrogenase | h2o + coenzyme a + proton + nicotinamide adenine dinucleotide + o2 + atp c10h12n5o13p3 + 11-carboxy-alpha-tocotrienol => acetyl-coa + nicotinamide adenine dinucleotide - reduced + hydrogen peroxide + amp c10h12n5o7p + diphosphate + 9-carboxy-alpha-tocotrienol + hydroxide ion | mitochondrion | - | 100754813 or 100757689 or 100767060 or 100755154 or 100761464 or 100753128 or 100753522 or 100754654 or 100774950 or 103161104 or 100756252 or 100758239 or 100761491 or 100754190 or 100752129 or 100770305 or 100689199 or 100768417 or 100765865 or 100765829 or 100774222 or 100764604 or 100773433 or 100753824 or 100763456 or 100758278 or 100759323 | -
3-Hydroxyacyl Coenzyme A Dehydrogenase | h2o + coenzyme a + 3 proton + nicotinamide adenine dinucleotide + o2 + atp c10h12n5o13p3 + 7-carboxy-alpha-tocotrienol => acetyl-coa + nicotinamide adenine dinucleotide - reduced + hydrogen peroxide + amp c10h12n5o7p + diphosphate + 5-carboxy-alpha-chromanol | mitochondrion | - | 100754813 or 100757689 or 100767060 or 100755154 or 100761464 or 100753128 or 100753522 or 100754654 or 100774950 or 103161104 or 100756252 or 100758239 or 100761491 or 100754190 or 100752129 or 100770305 or 100689199 or 100768417 or 100765865 or 100765829 or 100774222 or 100764604 or 100773433 or 100753824 or 100763456 or 100758278 or 100759323 | -
3-Hydroxyacyl Coenzyme A Dehydrogenase | coenzyme a + nicotinamide adenine dinucleotide + atp c10h12n5o13p3 + hydrogen peroxide + 5-carboxy-alpha-chromanol => 2 proton + nicotinamide adenine dinucleotide - reduced + propanoyl-coa + amp c10h12n5o7p + diphosphate + alpha-Cehc | mitochondrion | - | 100754813 or 100757689 or 100767060 or 100755154 or 100761464 or 100753522 or 100754654 or 100774950 or 103161104 or 100756252 or 100758239 or 100761491 or 100754190 or 100752129 or 100770305 or 100689199 or 100768417 or 100765865 or 100765829 or 100764604 or 100773433 or 100753824 or 100758278 | -
Leukotriene-B4 20-Monooxygenase | proton + o2 + nicotinamide adenine dinucleotide phosphate - reduced + gama-tocotrienol => h2o + nicotinamide adenine dinucleotide phosphate + 13'-hydroxy-gama-tocotrienol | cytosol | - | 100772743 or 100773614 or 100761725 | -
RE3440 | proton + 2 o2 + 2 nicotinamide adenine dinucleotide phosphate - reduced + 13'-hydroxy-gama-tocotrienol => 3 h2o + 2 nicotinamide adenine dinucleotide phosphate + 13'-carboxy-gama-tocotrienol | cytosol | - | - | -
Leukotriene-B4 20-Monooxygenase | o2 + proton + nicotinamide adenine dinucleotide phosphate - reduced + gama-tocotrienol => h2o + nicotinamide adenine dinucleotide phosphate + 13'-hydroxy-gama-tocotrienol | endoplasmic reticulum | - | 100772743 or 100773614 or 100761725 | -
RE3440 | 2 o2 + proton + 2 nicotinamide adenine dinucleotide phosphate - reduced + 13'-hydroxy-gama-tocotrienol => 3 h2o + 2 nicotinamide adenine dinucleotide phosphate + 13'-carboxy-gama-tocotrienol | endoplasmic reticulum | - | (100761725 or 100772743 or 100774306 or 100773614) and 107976996 | -
3-Hydroxyacyl Coenzyme A Dehydrogenase | h2o + coenzyme a + 3 proton + nicotinamide adenine dinucleotide + o2 + atp c10h12n5o13p3 + 9-carboxy-gamma-tocotrienol => nicotinamide adenine dinucleotide - reduced + propanoyl-coa + hydrogen peroxide + amp c10h12n5o7p + diphosphate + 7-carboxy-gamma-tocotrienol | mitochondrion | - | 100754813 or 100757689 or 100767060 or 100755154 or 100761464 or 100753522 or 100754654 or 100774950 or 103161104 or 100756252 or 100758239 or 100761491 or 100754190 or 100752129 or 100770305 or 100689199 or 100768417 or 100765865 or 100765829 or 100764604 or 100773433 or 100753824 or 100758278 | -
3-Hydroxyacyl Coenzyme A Dehydrogenase | h2o + coenzyme a + 3 proton + nicotinamide adenine dinucleotide + o2 + atp c10h12n5o13p3 + 7-carboxy-gamma-tocotrienol => acetyl-coa + nicotinamide adenine dinucleotide - reduced + hydrogen peroxide + amp c10h12n5o7p + diphosphate + 5-carboxy-gamma-chromanol | mitochondrion | - | 100754813 or 100757689 or 100767060 or 100755154 or 100761464 or 100753128 or 100753522 or 100754654 or 100774950 or 103161104 or 100756252 or 100758239 or 100761491 or 100754190 or 100752129 or 100770305 or 100689199 or 100768417 or 100765865 or 100765829 or 100774222 or 100764604 or 100773433 or 100753824 or 100763456 or 100758278 or 100759323 | -
3-Hydroxyacyl Coenzyme A Dehydrogenase | coenzyme a + nicotinamide adenine dinucleotide + atp c10h12n5o13p3 + hydrogen peroxide + 5-carboxy-gamma-chromanol => 2 proton + nicotinamide adenine dinucleotide - reduced + propanoyl-coa + amp c10h12n5o7p + diphosphate + gama-carboxyethyl-hydroxychroman | mitochondrion | - | 100754813 or 100757689 or 100767060 or 100755154 or 100761464 or 100753522 or 100754654 or 100774950 or 103161104 or 100756252 or 100758239 or 100761491 or 100754190 or 100752129 or 100770305 or 100689199 or 100768417 or 100765865 or 100765829 or 100764604 or 100773433 or 100753824 or 100758278 | -
3-Hydroxyacyl Coenzyme A Dehydrogenase | coenzyme a + nicotinamide adenine dinucleotide + atp c10h12n5o13p3 + hydrogen peroxide + 11-carboxy-gamma-chromanol => 2 proton + nicotinamide adenine dinucleotide - reduced + propanoyl-coa + amp c10h12n5o7p + diphosphate + 9-carboxy-gamma-chromanol | mitochondrion | - | 100754813 or 100757689 or 100767060 or 100755154 or 100761464 or 100753522 or 100754654 or 100774950 or 103161104 or 100756252 or 100758239 or 100761491 or 100754190 or 100752129 or 100770305 or 100689199 or 100768417 or 100765865 or 100765829 or 100764604 or 100773433 or 100753824 or 100758278 | -
3-Hydroxyacyl Coenzyme A Dehydrogenase | coenzyme a + nicotinamide adenine dinucleotide + atp c10h12n5o13p3 + hydrogen peroxide + 9-carboxy-gamma-chromanol => 2 proton + nicotinamide adenine dinucleotide - reduced + propanoyl-coa + amp c10h12n5o7p + diphosphate + 7-carboxy-gamma-chromanol | mitochondrion | - | 100754813 or 100757689 or 100767060 or 100755154 or 100761464 or 100753522 or 100754654 or 100774950 or 103161104 or 100756252 or 100758239 or 100761491 or 100754190 or 100752129 or 100770305 or 100689199 or 100768417 or 100765865 or 100765829 or 100764604 or 100773433 or 100753824 or 100758278 | -
3-Hydroxyacyl Coenzyme A Dehydrogenase | coenzyme a + nicotinamide adenine dinucleotide + atp c10h12n5o13p3 + hydrogen peroxide + 7-carboxy-gamma-chromanol => 2 proton + nicotinamide adenine dinucleotide - reduced + propanoyl-coa + amp c10h12n5o7p + diphosphate + 5-carboxy-gamma-chromanol | mitochondrion | - | 100754813 or 100757689 or 100767060 or 100755154 or 100761464 or 100753522 or 100754654 or 100774950 or 103161104 or 100756252 or 100758239 or 100761491 or 100754190 or 100752129 or 100770305 or 100689199 or 100768417 or 100765865 or 100765829 or 100764604 or 100773433 or 100753824 or 100758278 | -
3-Hydroxyacyl Coenzyme A Dehydrogenase | coenzyme a + nicotinamide adenine dinucleotide + atp c10h12n5o13p3 + hydrogen peroxide + 11-carboxy-alpha-chromanol => 2 proton + nicotinamide adenine dinucleotide - reduced + propanoyl-coa + amp c10h12n5o7p + diphosphate + 9-carboxy-alpha-chromanol | mitochondrion | - | 100754813 or 100757689 or 100767060 or 100755154 or 100761464 or 100753522 or 100754654 or 100774950 or 103161104 or 100756252 or 100758239 or 100761491 or 100754190 or 100752129 or 100770305 or 100689199 or 100768417 or 100765865 or 100765829 or 100764604 or 100773433 or 100753824 or 100758278 | -
3-Hydroxyacyl Coenzyme A Dehydrogenase | coenzyme a + nicotinamide adenine dinucleotide + atp c10h12n5o13p3 + hydrogen peroxide + 9-carboxy-alpha-chromanol => 2 proton + nicotinamide adenine dinucleotide - reduced + propanoyl-coa + amp c10h12n5o7p + diphosphate + 7'-Carboxy-alpha-chromanol | mitochondrion | - | 100754813 or 100757689 or 100767060 or 100755154 or 100761464 or 100753522 or 100754654 or 100774950 or 103161104 or 100756252 or 100758239 or 100761491 or 100754190 or 100752129 or 100770305 or 100689199 or 100768417 or 100765865 or 100765829 or 100764604 or 100773433 or 100753824 or 100758278 | -
RE2327 | ubiquinone-10 + alpha-tocopheryl hydroquinone <=> ubiquinol-10 + alpha-tocopheryl quinone | cytosol | - | - | -
RE2373 | 8alpha-hydroxytocopherone <=> alpha-tocopheryl quinone | cytosol | - | - | -
RE2375 | h2o + 7,8-epoxy-8alpha-hydroperoxytocopherone <=> hydrogen peroxide + 5,6-epoxy-alpha-tocopheryl quinone | cytosol | - | - | -
RE2377 | h2o + 4alpha,5-epoxy-8alpha-hydroperoxytocopherone <=> hydrogen peroxide + 2,3-epoxy-alpha-tocopheryl quinone | cytosol | - | - | -
RE2382 | proton + o2 + nicotinamide adenine dinucleotide phosphate - reduced + gamma-tocopherol => h2o + nicotinamide adenine dinucleotide phosphate + 13'-hydroxy-gama-tocopherol | cytosol | - | - | -
RE2398 | proton + 2 o2 + 2 nicotinamide adenine dinucleotide phosphate - reduced + 13'-hydroxy-gama-tocopherol => 3 h2o + 2 nicotinamide adenine dinucleotide phosphate + 13'-carboxy-gama-tocopherol | cytosol | - | - | -
RE2382 | o2 + proton + nicotinamide adenine dinucleotide phosphate - reduced + gamma-tocopherol => h2o + nicotinamide adenine dinucleotide phosphate + 13'-hydroxy-gama-tocopherol | endoplasmic reticulum | - | (100761725 or 100772743 or 100774306 or 100773614) and 107976996 | -
RE2398 | 2 o2 + proton + 2 nicotinamide adenine dinucleotide phosphate - reduced + 13'-hydroxy-gama-tocopherol => 3 h2o + 2 nicotinamide adenine dinucleotide phosphate + 13'-carboxy-gama-tocopherol | endoplasmic reticulum | - | (100761725 or 100772743 or 100774306 or 100773614) and 107976996 | -
RE2387 | proton + o2 + nicotinamide adenine dinucleotide phosphate - reduced + alpha-tocopherol => h2o + nicotinamide adenine dinucleotide phosphate + 13'-hydroxy-alpha-tocopherol | cytosol | 1.14.13.30 | - | -
RE2383 | proton + 2 o2 + 2 nicotinamide adenine dinucleotide phosphate - reduced + 13'-hydroxy-alpha-tocopherol => 3 h2o + 2 nicotinamide adenine dinucleotide phosphate + 13'-carboxy-alpha-tocopherol | cytosol | - | - | -
RE2387 | o2 + proton + nicotinamide adenine dinucleotide phosphate - reduced + (+)-alpha-tocopherol => h2o + nicotinamide adenine dinucleotide phosphate + 13'-hydroxy-alpha-tocopherol | endoplasmic reticulum | 1.14.13.30 | (100761725 or 100772743 or 100774306 or 100773614) and 107976996 | -
RE2383 | 2 o2 + proton + 2 nicotinamide adenine dinucleotide phosphate - reduced + 13'-hydroxy-alpha-tocopherol => 3 h2o + 2 nicotinamide adenine dinucleotide phosphate + 13'-carboxy-alpha-tocopherol | endoplasmic reticulum | - | (100761725 or 100772743 or 100774306 or 100773614) and 107976996 | -
RE2533 | co2 + peroxynitrite <=> nitrosoperoxycarbonate | cytosol | - | - | -
RE2705 | nitrite + gama-tocopheroxyl radical <=> 5-nitro-gama-tocopherol | cytosol | - | - | -
RE2948 | proton + gamma-tocopherol + peroxynitrite <=> h2o + 5-nitro-gama-tocopherol | cytosol | - | - | -
RE3464 | proton + o2 + nicotinamide adenine dinucleotide phosphate - reduced + alpha-tocotrienol => h2o + nicotinamide adenine dinucleotide phosphate + 13'-hydroxy-alpha-tocotrienol | cytosol | - | - | -
RE3370 | proton + 2 o2 + 2 nicotinamide adenine dinucleotide phosphate - reduced + 13'-hydroxy-alpha-tocotrienol => 3 h2o + 2 nicotinamide adenine dinucleotide phosphate + 13'-carboxy-alpha-tocotrienol | cytosol | - | - | -
RE3464 | o2 + proton + nicotinamide adenine dinucleotide phosphate - reduced + alpha-tocotrienol => h2o + nicotinamide adenine dinucleotide phosphate + 13'-hydroxy-alpha-tocotrienol | endoplasmic reticulum | - | (100761725 or 100772743 or 100774306 or 100773614) and 107976996 | -
RE3370 | 2 o2 + proton + 2 nicotinamide adenine dinucleotide phosphate - reduced + 13'-hydroxy-alpha-tocotrienol => 3 h2o + 2 nicotinamide adenine dinucleotide phosphate + 13'-carboxy-alpha-tocotrienol | endoplasmic reticulum | - | (100761725 or 100772743 or 100774306 or 100773614) and 107976996 | -
RE3636 | h2o + gama-tocopheroxyl radical <=> proton + 8alpha-hydroxy-gama-tocopherone | cytosol | - | - | -
RE3295 | 8alpha-hydroxy-gama-tocopherone <=> gama-tocopheryl quinone | cytosol | - | - | -
NADH:Phylloquinone Oxidoreductase | proton + nicotinamide adenine dinucleotide - reduced + Phytonadione; Vitamin K => nicotinamide adenine dinucleotide + phylloquinol | cytosol | - | 100760905 | -
Methylated-DNA-[Protein]-Cysteine S-Methyltransferase | protein-l-cysteine + dna-containing-6-o-methylguanine <=> protein-s-methyl-l-cysteine + dna-containing-guanine | cytosol | - | 100767894 | -
NAD (P)H Dehydrogenase (Quinone) | proton + nicotinamide adenine dinucleotide - reduced + Phytonadione; Vitamin K <=> nicotinamide adenine dinucleotide + reduced-vitamin-k | cytosol | - | 100760827 or 100760905 | -
3,4 Hydroxyphenyl lactate formation | proton + nicotinamide adenine dinucleotide - reduced + 3-(4-hydroxyphenyl)pyruvate => nicotinamide adenine dinucleotide + 3 4 hydroxyphenyl lactate c9h9o4 | mitochondrion | 1.1.1.222, 1.1.1.237 | 100763194 | -
4-hydroxycinnamate formation | 3 4 hydroxyphenyl lactate c9h9o4 => h2o + 4-Coumarate | mitochondrion | 4.2.1.- | - | -
p-coumaroyl-CoA formation | coenzyme a + atp c10h12n5o13p3 + 4-Coumarate => amp c10h12n5o7p + diphosphate + p coumaroyl coa c30h38n7o18p3s1 | mitochondrion | 6.2.1.12 | - | -
4-hydroxybenzoyl-CoA formation | h2o + coenzyme a + nicotinamide adenine dinucleotide + p coumaroyl coa c30h38n7o18p3s1 => acetyl-coa + proton + nicotinamide adenine dinucleotide - reduced + 4 hydroxybenoyl coa c28h36n7o18p3s | mitochondrion | - | - | -
4-hydroxybenzoate formation | h2o + 4 hydroxybenoyl coa c28h36n7o18p3s => coenzyme a + proton + 4-hydroxybenzoate | mitochondrion | 3.1.2.23 | - | -
Hydroxybenzoate Decaprenyltransferase | all trans decaprenyl diphosphate + 4-hydroxybenzoate => diphosphate + 3-decaprenyl-4-hydroxybenzoate | mitochondrion | 2.5.1.39 | 100755903 | -
Hydroxylation of 3-Decaprenyl-4-hydroxybenzoate (NADH) | proton + nicotinamide adenine dinucleotide - reduced + o2 + 3-decaprenyl-4-hydroxybenzoate => h2o + nicotinamide adenine dinucleotide + 3-decaprenyl-4,5-dihdydroxybenzoate | mitochondrion | - | 100751162 | -
dihydroxydecaprenylbenzoate methyltransferase | s-adenosyl-l-methionine + 3-decaprenyl-4,5-dihdydroxybenzoate => proton + s-adenosyl-l-homocysteine + 3-decaprenyl-4-hydroxy-5-methoxybenzoate | mitochondrion | - | 100763494 | -
3-Decaprenyl-4-hydroxy-5-methoxybenzoate decarboxylation | proton + 3-decaprenyl-4-hydroxy-5-methoxybenzoate => co2 + 2-decaprenyl-6-methoxyphenol | mitochondrion | 4.1.1 | - | -
Ubiquinone biosynthesis monooxgenase COQ6 | o2 + 2-decaprenyl-6-methoxyphenol => h2o + 2-decaprenyl-6-methoxy-1,4-benzoquinone | mitochondrion | - | 100751162 | -
Ubiquinone biosynthesis methyltransferase COQ5 | s-adenosyl-l-methionine + 2-decaprenyl-6-methoxy-1,4-benzoquinone => proton + s-adenosyl-l-homocysteine + 2-decaprenyl-3-methyl-6-methoxy-1,4-benzoquinone | mitochondrion | - | 100750776 | -
Ubiquinone biosynthesis COQ7 | proton + o2 + nicotinamide adenine dinucleotide phosphate - reduced + 2-decaprenyl-3-methyl-6-methoxy-1,4-benzoquinone => h2o + nicotinamide adenine dinucleotide phosphate + 2-decaprenyl-3-methyl-5-hydroxy-6-methoxy-1,4-benzoquinone | mitochondrion | - | 100762279 | -
methyltransferase COQ3 | s-adenosyl-l-methionine + 2-decaprenyl-3-methyl-5-hydroxy-6-methoxy-1,4-benzoquinone => proton + ubiquinone-10 + s-adenosyl-l-homocysteine | mitochondrion | - | 100763494 | -
HMR 6907 | 3 proton + o2 + nicotinamide adenine dinucleotide phosphate - reduced + 2-decaprenyl-6-methoxyphenol => h2o + nicotinamide adenine dinucleotide phosphate + 2-methoxy-6-all trans-decaprenyl-2-methoxy-1,4-benzoquinol | mitochondrion | - | 100751162 | -
2-Methoxy-6-Polyprenyl-1, 4-Benzoquinol Methylase | s-adenosyl-l-methionine + 2-methoxy-6-all trans-decaprenyl-2-methoxy-1,4-benzoquinol => proton + s-adenosyl-l-homocysteine + 6-methoxy-3-methyl-2-all-trans-decaprenyl-1,4-benzoquinol | mitochondrion | - | 100750776 | -
HMR 6909 | proton + o2 + nicotinamide adenine dinucleotide phosphate - reduced + 6-methoxy-3-methyl-2-all-trans-decaprenyl-1,4-benzoquinol => h2o + nicotinamide adenine dinucleotide phosphate + 3-demethylubiquinol-10 | mitochondrion | - | 100762279 | -
3-Demethylubiquinol 3-O-Methyltransferase | s-adenosyl-l-methionine + 3-demethylubiquinol-10 => 3 proton + ubiquinol-10 + s-adenosyl-l-homocysteine | mitochondrion | - | 100763494 | -
Hydroxylation of 3-Decaprenyl-4-hydroxybenzoate (NADPH) | proton + o2 + nicotinamide adenine dinucleotide phosphate - reduced + 3-decaprenyl-4-hydroxybenzoate => h2o + nicotinamide adenine dinucleotide phosphate + 3-decaprenyl-4,5-dihdydroxybenzoate | mitochondrion | - | 100751162 | -
(E)-octaprenyl-diphosphate:isopentenyl-diphosphate octaprenyltranstransferase | isopentenyl diphosphate + all-trans-octaprenyl diphosphate <=> diphosphate + all-trans-nonaprenyl diphosphate | cytosol | - | - | -
Farnesyl-Diphosphate:Protein-Cysteine Farnesyltransferase | farnesyl diphosphate + protein-l-cysteine => diphosphate + s-farnesyl protein | cytosol | - | 100752295 or 100752221 | -
S-Adenosyl-L-Methionine:Protein-C-Terminal-S-Farnesyl-L-Cysteine O-Methyltransferase | s-adenosyl-l-methionine + protein c-terminal s-farnesyl-l-cysteine => proton + s-adenosyl-l-homocysteine + protein c-terminal s-farnesyl-l-cysteine methyl ester | cytosol | - | 100765763 | -
URFGTT | s-adenosyl-l-methionine + 2-octaprenyl-6-methoxy-1,4-benzoquinone <=> proton + s-adenosyl-l-homocysteine + 2-octaprenyl-3-methyl-6-methoxy-1,4-benzoquinone | cytosol | 2.1.1.163, 2.1.1.201 | 100750776 | -
Prenylcysteine Oxidase | h2o + o2 + farnesylcysteine => hydrogen peroxide + l-cysteine + farnesal | cytosol | - | 100774789 | -
Vitamin K:Oxidized-Dithiothreitol Oxidoreductase | h2o + Phytonadione; Vitamin K + trans-1,2-dithiane-4,5-diol <=> 1,4-dithiothreitol + vitamin k1 epoxide | cytosol | - | 100755703 or 100757934 or 103162274 | -

Genes: 100770919, 100754813, 100757689, 100767060, 100755154, 100761464, 100753522, 100754654, 100774950, 103161104, 100756252, 100758239, 100761491, 100754190, 100752129, 100770305, 100689199, 100768417, 100765865, 100765829, 100764604, 100773433, 100753824, 100758278, 100753128, 100774222, 100763456, 100759323, 100772743, 100773614, 100761725, 100774306, 107976996, 100760905, 100767894, 100760827, 100763194, 100751162, 100763494, 100750776, 100762279, 100755903, 100752295, 100752221, 100765763, 100774789, 100755703, 100757934, 103162274